Vitamin A metabolism in Staphylococcus epidermidis VCU041
Subsystem of AGORA2 Staphylococcus epidermidis VCU041, a genome-scale metabolic model of Staphylococcus epidermidis VCU041, version 2.01. It holds 4 reactions and 6 genes.

reaction | equation | compartment | EC | gene rule | PMID
Retinol Dehydrogenase (All-Trans) | NAD+ + All-trans-Retinol <=> H+ + NADH + All-trans-Retinal | cytosol | 1.1.1.1, 1.1.1.105 | SEVCU041_RS06900 or SEVCU041_RS07435 or WP_002484496.1 | -
Retinol Isomerase (11-Cis) | All-trans-Retinol <=> 11-cis-retinol | cytosol | 5.2.1.7 | tpiA [WP_001829574.1] | -
Long-Chain-Alcohol O-Fatty-Acyltransferase | Palmitoyl-CoA (n-C16:0CoA) + 11-cis-retinol <=> 11-Cis-Retinyl-Palmitate + CoA | cytosol | 2.3.1.75, 2.3.1.76, 2.3.1.135 | pta [WP_001832032.1] or SEVCU041_RS07355 | -
Acyl-CoA:retinol O-acyltransferase | Acyl coenzyme A + All-trans-Retinol <=> Retinyl Ester + CoA + H+ | cytosol | - | pta [WP_001832032.1] or SEVCU041_RS07355 | -